Ascorbate and aldarate metabolism in Pseudomonas aeruginosa
Subsystem of Pseudomonas_aeruginosa_T63266_SEED_model (liaochen1988/Source_code_for_Pseudomonas_Metabolomics_Paper), a genome-scale metabolic model of Pseudomonas aeruginosa. It holds 3 reactions and 4 genes.
The model file names no subsystems; reactions are grouped by the subsystem or pathway that their identifiers have in BiGG, VMH, KEGG or MetaCyc, so a group may be only a fragment of its pathway.

1. galactarate hydro lyase 5 dehydro 4 deoxy D glucarate forming (rxn03887_c0), EC 4.2.1.42
   D-Mucic acid → H2O + 5-Dehydro-4-deoxy-D-glucarate  (cytosol_0)
   Genes: fig|287.6635.peg.5700

2. rxn07493 (rxn07493_c0), EC 2.7.7.-, 2.7.7.69
   Phosphate + H+ + GDP-L-galactose ⇌ GDP + L-Galactose 1-phosphate  (cytosol_0)
   Genes: fig|287.6635.peg.626

3. 2-Dehydro-3-deoxy-L-arabinonate hydro-lyase (rxn01633_c0), EC 4.2.1.141, 4.2.1.43
   2-Dehydro-3-deoxy-L-pentonate → H2O + 2,5-Dioxopentanoate  (cytosol_0)
   Genes: fig|287.6635.peg.6004 or fig|287.6635.peg.6005

Genes: fig|287.6635.peg.5700, fig|287.6635.peg.626, fig|287.6635.peg.6004, fig|287.6635.peg.6005